Galactose metabolism in [Clostridium] sp. 2789STDY5834874 & sp. 2789STDY5608885 (metagenomic species pangenome msp_0473c)
Subsystem of Gut microbiome atlas model msp_0473c, a genome-scale metabolic model of [Clostridium] sp. 2789STDY5834874 & sp. 2789STDY5608885 (metagenomic species pangenome msp_0473c). It holds 15 reactions.
The model file names no subsystems; reactions are grouped by the subsystem or pathway that their identifiers have in BiGG, VMH, KEGG or MetaCyc, so a group may be only a fragment of its pathway.

1. UDPglucose 4-epimerase, EC 5.1.3.2
   UDP-glucose ⇌ UDP-galactose  (cytosol)

2. UDP-D-galactopyranose furanomutase, EC 5.4.99.9
   UDP-galactose ⇌ UDP-D-galacto-1,4-furanose  (cytosol)

3. alpha-D-Glucoside glucohydrolase, EC 3.2.1.20, 3.2.1.26, 3.2.1.48
   H2O + Sucrose → D-Glucose + D-Fructose  (cytosol)

4. ATP:D-galactose 1-phosphotransferase, EC 2.7.1.6
   ATP + Galactose → ADP + D-Galactose 1-phosphate  (cytosol)

5. Raffinose fructohydrolase, EC 3.2.1.26
   H2O + Melitose → D-Fructose + Melibiose  (cytosol)

6. Stachyose fructohydrolase, EC 3.2.1.26
   H2O + Stachyose → D-Fructose + Manninotriose  (cytosol)

7. Galactitol-1-phosphate:NAD oxidoreductase, EC 1.1.1.251
   NAD + Galactitol 1-phosphate ⇌ NADH + H+ + D-Tagatose 6-phosphate  (cytosol)

8. ATP:D-tagatose-6-phosphate 1-phosphotransferase, EC 2.7.1.11, 2.7.1.144, 2.7.1.145, 2.7.1.56
   ATP + D-Tagatose 6-phosphate → ADP + D-Tagatose 1,6-biphosphate  (cytosol)

9. D-Tagatose 1,6-bisphosphate triosephosphate lyase, EC 4.1.2.40
   D-Tagatose 1,6-biphosphate ⇌ Glycerone-phosphate + Glyceraldehyde3-phosphate  (cytosol)

10. ITP:D-Tagatose 6-phosphate 1-phosphotransferase, EC 2.7.1.11
   ITP + D-Tagatose 6-phosphate ⇌ IDP + D-Tagatose 1,6-biphosphate  (cytosol)

11. CTP:D-Tagatose 6-phosphate 1-phosphotransferase, EC 2.7.1.11
   CTP + D-Tagatose 6-phosphate → CDP + D-Tagatose 1,6-biphosphate  (cytosol)

12. UTP:D-Tagatose 6-phosphate 1-phosphotransferase, EC 2.7.1.11
   UTP + D-Tagatose 6-phosphate → UDP + D-Tagatose 1,6-biphosphate  (cytosol)

13. Protein-N(pai)-phosphohistidine:sugar N(pai)-phosphotransferase, EC 2.7.1.69
   H+ + LACT + Protein N-pros-phosphohistidine → Lactose-6-phosphate + Protein histidine  (cytosol)

14. Protein-N(pai)-phosphohistidine:N-Acetyl-D-galactosamine, EC 2.7.1.69
   H+ + N-Acetyl-D-chondrosamine + Protein N-pros-phosphohistidine → N-Acetyl-D-galactosamine 6-phosphate + Protein histidine  (cytosol)

15. Protein-N(pai)-phosphohistidine:D-Galactosamine, EC 2.7.1.69
   H+ + D-Chondrosamine + Protein N-pros-phosphohistidine → D-Galactosamine 6-phosphate + Protein histidine  (cytosol)